# Degradation of aromatic compounds - Erythrobacter litoralis HTCC2594
KEGG pathway eli01220
Organism: Erythrobacter litoralis HTCC2594 (Prokaryotes > Bacteria > Alphaproteobacteria > Erythrobacter)
The steps and any description are KEGG's general ones. This genome's genes are matched to them by orthology.
Class: Pathway map

[Reactions]
- trans-Cinnamate => cis-3-(3-Carboxyethenyl)-3,5-cyclohexadiene-1,2-diol. trans-Cinnamate + Oxygen + NADH + H+ <=> cis-3-(3-Carboxyethenyl)-3,5-cyclohexadiene-1,2-diol + NAD+ (R06783, EC 1.14.12.19). Catalysed by 3-phenylpropionate/trans-cinnamate dioxygenase ferredoxin reductase component: ELI_12420.
- epsilon-Caprolactone => 6-Hydroxyhexanoic acid. epsilon-Caprolactone + H2O <=> 6-Hydroxyhexanoic acid (R03751, EC 3.1.1.83). Catalysed by epsilon-lactone hydrolase: ELI_09720.
- (4R,7R)-4-Isopropenyl-7-methyl-2-oxo-oxepanone => (3R)-6-Hydroxy-3-isopropenyl-heptanoate. (4R,7R)-4-Isopropenyl-7-methyl-2-oxo-oxepanone + H2O <=> (3R)-6-Hydroxy-3-isopropenyl-heptanoate (R06390, EC 3.1.1.83). Catalysed by epsilon-lactone hydrolase: ELI_09720.
- Phenylpropanoate => cis-3-(Carboxy-ethyl)-3,5-cyclo-hexadiene-1,2-diol. Phenylpropanoate + Oxygen + NADH + H+ <=> cis-3-(Carboxy-ethyl)-3,5-cyclo-hexadiene-1,2-diol + NAD+ (R06782, EC 1.14.12.19). Catalysed by 3-phenylpropionate/trans-cinnamate dioxygenase ferredoxin reductase component: ELI_12420.
- 1-Hydroxymethylnaphthalene => 1-Naphthaldehyde. 1-Hydroxymethylnaphthalene + NAD+ <=> 1-Naphthaldehyde + NADH + H+ (R06917, EC 1.1.1.1). Catalysed by S-(hydroxymethyl)glutathione dehydrogenase / alcohol dehydrogenase: ELI_09625, ELI_11375.
- (2-Naphthyl)methanol => 2-Naphthaldehyde. (2-Naphthyl)methanol + NAD+ <=> 2-Naphthaldehyde + NADH + H+ (R06927, EC 1.1.1.1). Catalysed by S-(hydroxymethyl)glutathione dehydrogenase / alcohol dehydrogenase: ELI_09625, ELI_11375.
